A KEGG organism pathway
Organism: Leclercia sp. LSNIH1 (Prokaryotes > Bacteria > Enterobacteria > Leclercia)
Derived from the reference map by orthology, which does not show that the pathway is active here.

[Reactions]
- Methylphosphonate => alpha-D-Ribose 1-methylphosphonate 5-triphosphate. ATP + Methylphosphonate <=> alpha-D-Ribose 1-methylphosphonate 5-triphosphate + Adenine (R10185, EC 2.7.8.37). Catalysed by alpha-D-ribose 1-methylphosphonate 5-triphosphate synthase subunit PhnL: phnL (C2U54_06480); alpha-D-ribose 1-methylphosphonate 5-triphosphate synthase subunit PhnI: C2U54_06495; alpha-D-ribose 1-methylphosphonate 5-triphosphate synthase subunit PhnH: C2U54_06500; alpha-D-ribose 1-methylphosphonate 5-triphosphate synthase subunit PhnG: phnG (C2U54_06505).
- alpha-D-Ribose 1-methylphosphonate 5-triphosphate => alpha-D-Ribose 1-methylphosphonate 5-phosphate. alpha-D-Ribose 1-methylphosphonate 5-triphosphate + H2O <=> alpha-D-Ribose 1-methylphosphonate 5-phosphate + Diphosphate (R10186, EC 3.6.1.63). Catalysed by alpha-D-ribose 1-methylphosphonate 5-triphosphate diphosphatase: C2U54_06475.
- alpha-D-Ribose 1-methylphosphonate 5-phosphate => Methane + alpha-D-Ribose 1,2-cyclic phosphate 5-phosphate. alpha-D-Ribose 1-methylphosphonate 5-phosphate + S-Adenosyl-L-methionine + Reduced acceptor <=> alpha-D-Ribose 1,2-cyclic phosphate 5-phosphate + Methane + L-Methionine + 5'-Deoxyadenosine + Acceptor (R10204, EC 4.7.1.1). Catalysed by alpha-D-ribose 1-methylphosphonate 5-phosphate C-P lyase: C2U54_06490.
- alpha-D-Ribose 1,2-cyclic phosphate 5-phosphate => D-Ribose 1,5-bisphosphate. alpha-D-Ribose 1,2-cyclic phosphate 5-phosphate + H2O <=> D-Ribose 1,5-bisphosphate (R10205, EC 3.1.4.55). Catalysed by phosphoribosyl 1,2-cyclic phosphate phosphodiesterase: C2U54_06460.
- 2-Aminoethylphosphonate => 2-Acetamidoethylphosphonate. Acetyl-CoA + 2-Aminoethylphosphonate <=> 2-Acetamidoethylphosphonate + CoA (R11479, EC 2.3.1.280). Catalysed by (aminoalkyl)phosphonate N-acetyltransferase / [protein]-L-lysine N-acetyltransferase: C2U54_06465.

Name of this pathway: Phosphonate and phosphinate metabolism - Leclercia sp. LSNIH1
KEGG pathway lei00440
Class: Metabolism > Metabolism of other amino acids
